One subsystem of 676.375 (emmamglass/ProbioticsAndWomensHealth), a genome-scale metabolic model of Vibrio fluvialis: 46 reactions and 68 genes.
The model file names no subsystems; reactions are grouped by the subsystem or pathway that their identifiers have in BiGG, VMH, KEGG or MetaCyc, so a group may be only a fragment of its pathway.
Gene identifiers with a prefix, such as vfl:AL536_21765, appear to be sequence matches in KEGG and can belong to other species.

1. N-acetyl-L-citrulline amidohydrolase, EC 3.5.1.16
   N-Acetyl-L-citrulline + H2O ⇌ Acetate + Citrulline  (cytosol)
   Genes: vfl:AL536_21765 or grw:FTO74_09275

2. 2-N-acetyl-L-ornithine amidohydrolase, EC 3.5.1.14, 3.5.1.16
   N-Acetylornithine + H2O ⇌ Ornithine + Acetate  (cytosol)
   Genes: vfl:AL536_21765 or grw:FTO74_09275

3. ARGINASE-RXN, EC 3.5.3.1
   L-Arginine + H2O ⇌ Urea + Ornithine  (cytosol)
   Genes: vfl:AL536_06050

4. Carbamoyl-phosphate:L-ornithine carbamoyltransferase, EC 2.1.3.3
   Ornithine + Carbamoylphosphate → Phosphate + H+ + Citrulline  (cytosol)
   Genes: vfl:AL536_21480 or vfl:AL536_07690

5. Ornithine Decarboxylase, EC 4.1.1.17
   Ornithine + H+ → CO2 + Putrescine  (cytosol)
   Genes: nsh:GXM_10276 or vfl:AL536_14050

6. Acetyl-Coa:Putrescine N-Acetyltransferase, EC 2.3.1.57
   Acetyl-CoA + Putrescine → N-Acetylputrescine + CoA + H+  (cytosol)
   Genes: nac:AQV86_03820 or fnu:FN1057 or eam:EAMY_2706 or hau:Haur_2430 or bbe:BBR47_40490 or hdl:HALDL1_16270 or btl:BALH_2397 or vfl:AL536_01085

7. N-Acetylputrescine:oxygen, EC 1.4.3.4
   H2O + O2 + N-Acetylputrescine → NH3 + H2O2 + N4-Acetylaminobutanal  (cytosol)
   Genes: exm:U719_08310

8. N4-Acetylaminobutanal:NAD+ oxidoreductase, EC 1.2.1.3
   N4-Acetylaminobutanal + H2O + NAD ⇌ 4-Acetamidobutanoate + NADH + 2 H+  (cytosol)
   Genes: bxe:Bxe_A0172

9. Carboxyspermidine:Nadp+ Oxidoreductase, EC 1.5.1.-, 1.5.1.43
   NADPH + H+ + Putrescine + L-Aspartate4-semialdehyde ⇌ (2S)-2-amino-5-[(3-aminopropyl)amino]pentanoate + H2O + NADP  (cytosol)
   Genes: vfl:AL536_12655

10. carboxyspermidine carboxy-lyase (spermidine-forming), EC 4.1.1.-, 4.1.1.96
   (2S)-2-amino-5-[(3-aminopropyl)amino]pentanoate + H+ → Spermidine + CO2  (cytosol)
   Genes: vfl:AL536_12660

11. glutamate putrescine ligase, EC 6.3.1.11
   ATP + L-Glutamate + Putrescine → gamma-L-Glutamylputrescine + ADP + Phosphate + H+  (cytosol)
   Genes: vfl:AL536_14615

12. rxn05124, EC 1.4.3.-, 1.4.3.M3
   gamma-L-Glutamylputrescine + H2O + O2 → gamma-glutamyl-gamma-butyraldehyde + NH3 + H2O2  (cytosol)
   Genes: vfl:AL536_14595

13. rxn05126, EC 1.2.1.-
   H2O + NAD + gamma-glutamyl-gamma-butyraldehyde ⇌ gamma-Glutamyl-GABA + NADH + 2 H+  (cytosol)
   Genes: vfl:AL536_14600

14. 4-(Glutamylamino)butanoate amidohydrolase, EC 3.5.1.94
   gamma-Glutamyl-GABA + H2O ⇌ L-Glutamate + GABA  (cytosol)
   Genes: vfl:AL536_14610

15. Amino-Acid N-Acetyltransferase, EC 2.3.1.1
   Acetyl-CoA + L-Glutamate → N-Acetyl-L-glutamate + CoA + H+  (cytosol)
   Genes: roo:G5S37_06040 or vfl:AL536_11395 or mzi:HWN40_01870 or vfl:AL536_21785 or dsy:DSY1415 or vfl:AL536_17365 or sald:FVA74_02430 or ome:OLMES_3980 or spiz:GJ672_09245 or hth:HTH_0376

16. ACETYLGLUTKIN-RXN, EC 2.7.2.8
   ATP + N-Acetyl-L-glutamate ⇌ ADP + n-acetylglutamyl-phosphate  (cytosol)
   Genes: vfl:AL536_21775

17. N-Acetyl-G-Glutamyl-Phosphate Reductase, Irreversible, Mitochondrial, EC 1.2.1.38
   n-acetylglutamyl-phosphate + NADPH + H+ ⇌ 2-Acetamido-5-oxopentanoate + NADP + Phosphate  (cytosol)
   Genes: vfl:AL536_21770

18. 2-N-acetyl-L-ornithine:2-oxoglutarate 5-aminotransferase, EC 2.6.1.11
   2-Oxoglutarate + N-Acetylornithine ⇌ L-Glutamate + 2-Acetamido-5-oxopentanoate  (cytosol)
   Genes: vfl:AL536_21885

19. L-erythro-4-Hydroxyglutamate:2-oxoglutarate aminotransferase, EC 2.6.1.1, 2.6.1.23
   (2S,4R)-2-amino-4-hydroxypentanedioate + 2-Oxoglutarate ⇌ (2R)-2-hydroxy-4-oxopentanedioate + L-Glutamate  (cytosol)
   Genes: vfl:AL536_04260

20. N2-Succinyl-L-Ornithine:2-Oxoglutarate 5-Aminotransferase, EC 2.6.1.13, 2.6.1.81
   N2-Succinyl-L-ornithine + 2-Oxoglutarate ⇌ L-Glutamate + N-Succinyl-L-glutamate 5-semialdehyde  (cytosol)
   Genes: vfl:AL536_06455

21. L-Glutamate 5-semialdehyde:NAD+ oxidoreductase, EC 1.2.1.88, 1.5.1.12
   L-Glutamate5-semialdehyde + H2O + NAD ⇌ NADH + L-Glutamate + 2 H+  (cytosol)
   Genes: vfl:AL536_00005 or tii:DY252_15065

22. N-Succinyl-L-Glutamate Amidohydrolase, EC 3.5.1.96
   H2O + N-Succinyl-L-glutamate ⇌ L-Glutamate + Succinate  (cytosol)
   Genes: vfl:AL536_06430 or vfl:AL536_14285

23. ATP-L-glutamate 5-phosphotransferase, EC 2.7.2.11
   ATP + L-Glutamate ⇌ L-Glutamyl 5-phosphate + ADP  (cytosol)
   Genes: vfl:AL536_09065

24. Glutamate-5-Semialdehyde Dehydrogenase, Glyoxysome, EC 1.2.1.41
   NADPH + H+ + L-Glutamyl 5-phosphate → NADP + Phosphate + L-Glutamate5-semialdehyde  (cytosol)
   Genes: vfl:AL536_09070

25. N-Succinyl-L-Glutamate 5-Semialdehyde:Nad+ Oxidoreductase, EC 1.2.1.-, 1.2.1.71
   N-Succinyl-L-glutamate 5-semialdehyde + H2O + NAD ⇌ N-Succinyl-L-glutamate + NADH + 2 H+  (cytosol)
   Genes: vfl:AL536_06440 or vfl:AL536_21895

26. 4-Aminobutyraldehyde:NAD+ oxidoreductase, EC 1.2.1.3
   4-Aminobutanal + H2O + NADP ⇌ NADPH + 2 H+ + GABA  (cytosol)
   Genes: bxe:Bxe_A0172

27. 1-pyrroline dehydrogenase, EC 1.2.1.-, 1.2.1.19, 1.2.1.3
   H2O + NAD + 4-Aminobutanal ⇌ NADH + 2 H+ + GABA  (cytosol)
   Genes: bxe:Bxe_A0172

28. gamma-glutamyl-gamma aminobutyric acid dehydrogenase, EC 1.2.1.-
   H2O + NADP + gamma-glutamyl-gamma-butyraldehyde ⇌ NADPH + 2 H+ + gamma-Glutamyl-GABA  (cytosol)
   Genes: vfl:AL536_14600

29. 1-pyrroline-5-carboxylate reductase, EC 1.5.1.2
   L-Proline + NADP ⇌ 1-Pyrroline-5-carboxylate + NADPH + 2 H+  (cytosol)
   Genes: aka:TKWG_11425 or vfl:AL536_18460 or vfl:AL536_04900 or fpla:A4U99_07255

30. 1-pyrroline-5-carboxylate reductase, EC 1.5.1.2
   NAD + L-Proline ⇌ NADH + 2 H+ + 1-Pyrroline-5-carboxylate  (cytosol)
   Genes: aka:TKWG_11425 or vfl:AL536_18460 or vfl:AL536_04900 or fpla:A4U99_07255

31. HPROa, EC 1.5.1.2
   trans-4-Hydroxy-L-proline + NAD ⇌ 3-Hydroxy-L-1-pyrroline-5-carboxylate + NADH + 2 H+  (cytosol)
   Genes: aka:TKWG_11425 or vfl:AL536_18460 or vfl:AL536_04900 or fpla:A4U99_07255

32. L-hydroxyproline dehydrogenase (NADP), EC 1.5.1.2
   NADP + trans-4-Hydroxy-L-proline ⇌ NADPH + 2 H+ + 3-Hydroxy-L-1-pyrroline-5-carboxylate  (cytosol)
   Genes: aka:TKWG_11425 or vfl:AL536_18460 or vfl:AL536_04900 or fpla:A4U99_07255

33. 4-Guanidinobutanamide amidohydrolase, EC 3.5.1.4
   4-Guanidinobutanamide + H2O → 4-Guanidinobutanoate + NH3  (cytosol)
   Genes: vei:Veis_0353 or vfl:AL536_03520 or lagg:B0E33_10030

34. Carboxynorspermidine:Nadp+ Oxidoreductase, EC 1.5.1.-, 1.5.1.43
   1,3-Propanediamine + NADPH + H+ + L-Aspartate4-semialdehyde ⇌ (2S)-2-amino-4-[(3-aminopropyl)amino]butanoate + H2O + NADP  (cytosol)
   Genes: vfl:AL536_12655

35. carboxynorspermidine carboxy-lyase (norspermidine-forming), EC 4.1.1.-, 4.1.1.96
   (2S)-2-amino-4-[(3-aminopropyl)amino]butanoate + H+ → Bis(3-aminopropyl)amine + CO2  (cytosol)
   Genes: vfl:AL536_12660

36. Succinyl-Coa:L-Arginine N2-Succinyltransferase, EC 2.3.1.109
   L-Arginine + Succinyl-CoA → N2-Succinyl-L-arginine + CoA + H+  (cytosol)
   Genes: vfl:AL536_06450 or vfl:AL536_06445 or vfl:AL536_21890

37. N2-Succinyl-L-Arginine Iminohydrolase (Decarboxylating), EC 2.6.1.69, 3.5.3.23
   2 H2O + 2 H+ + N2-Succinyl-L-arginine → CO2 + 2 NH3 + N2-Succinyl-L-ornithine  (cytosol)
   Genes: vfl:AL536_06435

38. 1-Pyrroline-4-hydroxy-2-carboxylate aminohydrolase (decyclizing), EC 3.5.4.22
   2,5-Dioxopentanoate + NH3 → 1-Pyrroline-4-hydroxy-2-carboxylate + H2O + H+  (cytosol)
   Genes: ngl:RG1141_PA03540

39. Urea-1-carboxylate amidohydrolase, EC 3.5.1.54
   Allophanate + H2O + 3 H+ → 2 CO2 + 2 NH3  (cytosol)
   Genes: acb:A1S_1269 or ndp:E2C04_14660 or rle:pRL100433

40. Creatinine iminohydrolase, EC 3.5.4.1, 3.5.4.21
   Creatinine + H2O + H+ ⇌ N-Methylhydantoin + NH3  (cytosol)
   Genes: vfl:AL536_00405 or nma:NMA1129

41. L-erythro-4-Hydroxyglutamate:NAD+ oxidoreductase, EC 1.5.1.12, 1.5.99.8
   4-Hydroxy-L-glutamate + NADH + 2 H+ ⇌ L-4-Hydroxyglutamatesemialdehyde + H2O + NAD  (cytosol)
   Genes: vfl:AL536_00005 or tii:DY252_15065

42. ARGININE-DEIMINASE-RXN, EC 3.5.3.6
   H2O + L-Arginine → NH3 + Citrulline  (cytosol)
   Genes: vfl:AL536_21490

43. ARGDC, EC 4.1.1.19
   L-Arginine + H+ ⇌ CO2 + Agmatine  (cytosol)
   Genes: vfl:AL536_01595

44. AGMATINE-DEIMINASE-RXN, EC 3.5.3.12
   Agmatine + H2O → NH3 + N-Carbamoylputrescine  (cytosol)
   Genes: vfl:AL536_14585

45. N-Carbamoylputrescine amidohydrolase, EC 3.5.1.53
   N-Carbamoylputrescine + H2O + 2 H+ → CO2 + NH3 + Putrescine  (cytosol)
   Genes: vfl:AL536_14590

46. Agmatinase, EC 3.5.3.11
   H2O + Agmatine → Urea + Putrescine  (cytosol)
   Genes: vfl:AL536_01600

Subsystem: Arginine and proline metabolism